One subsystem of Enterococcus faecium 504 (maitevs/proyecto_redes), a genome-scale metabolic model of Enterococcus faecium 504: 20 reactions and 31 genes.
The model file names no subsystems; reactions are grouped by the subsystem or pathway that their identifiers have in BiGG, VMH, KEGG or MetaCyc, so a group may be only a fragment of its pathway.

1. D-Ribulokinase
   ATP-energy + D-ribulose => ADP + Proton + D-ribulose 5-phosphate(2-)  (cytosol)
   Genes: HMPREF1347_RS05140

2. Ribulose 5-Phosphate 3-Epimerase, EC 5.1.3.1
   D-ribulose 5-phosphate(2-) <=> D-xylulose 5-phosphate(2-)  (cytosol)
   Genes: WP_002318857.1 or HMPREF1347_RS14545 or rfbC [WP_002286442_1] or HMPREF1347_RS12785

3. D-Xylulose 5-phosphate D-glyceraldehyde-3-phosphate-lyase
   Hydrogenphosphate + D-xylulose 5-phosphate(2-) => Acetyl phosphate + Glyceraldehyde 3-phosphate + Water  (cytosol)
   Genes: HMPREF1347_RS15945 or WP_002377774.1

4. Transaldolase, EC 2.2.1.2
   Glyceraldehyde 3-phosphate + Sedoheptulose 7-phosphate <=> D-Erythrose 4-phosphate + D-Fructose 6-phosphate  (cytosol)
   Genes: 1134805_3_1264_41_peg

5. Sedoheptulose 1,7-bisphosphate D-glyceraldehyde-3-phosphate-lyase, EC 4.1.2, 4.1.2.13
   Sedoheptulose 1,7-bisphosphate(4-) <=> Dihydroxyacetone phosphate + D-Erythrose 4-phosphate  (cytosol)
   Genes: HMPREF1347_RS04570 or HMPREF1347_RS07150

6. Transketolase, EC 2.2.1.1
   D-Erythrose 4-phosphate + D-xylulose 5-phosphate(2-) <=> D-Fructose 6-phosphate + Glyceraldehyde 3-phosphate  (cytosol)
   Genes: 1134805_3_1675_42_peg

7. Transketolase, EC 2.2.1.1
   Alpha-D-ribose 5-phosphate + D-xylulose 5-phosphate(2-) <=> Glyceraldehyde 3-phosphate + Sedoheptulose 7-phosphate  (cytosol)
   Genes: 1134805_3_1675_42_peg

8. 2-Deoxy-D-ribose-5-phosphate acetaldehyde-lyase
   2-deoxy-D-ribose 5-phosphate(2-) <=> Acetaldehyde + Glyceraldehyde 3-phosphate  (cytosol)
   Genes: HMPREF1347_RS10665

9. D-xylulose-5-phosphate:thiamin diphosphate glycolaldehydetransferase
   Proton + Thiamine diphosphate + D-xylulose 5-phosphate(2-) <=> Alpha,beta-Dihydroxyethyl-ThDP + Glyceraldehyde 3-phosphate  (cytosol)
   Genes: WP_002376608.1

10. ATPSedoheptulose 7-phosphate 1-phosphotransferase, EC 2.7.1, 2.7.1.11
   ATP-energy + Sedoheptulose 7-phosphate => ADP + Proton + Sedoheptulose 1,7-bisphosphate(4-)  (cytosol)
   Genes: pfkA [WP_002304759_1] or HMPREF1347_RS08225 or HMPREF1347_RS07445 or E6A31_RS02690 [WP_002293834_1] or HMPREF1347_RS12205 or HMPREF1347_RS07775

11. Ribose-5-Phosphate Isomerase, EC 5.3.1.6
   Alpha-D-ribose 5-phosphate <=> D-ribulose 5-phosphate(2-)  (cytosol)
   Genes: 1134805_3_1471_39_peg

12. Alpha-D-Glucose 6-phosphate ketol-isomerase, EC 5.1.3.15, 5.3.1.9
   D-Glucose 6-phosphate <=> Beta-D-glucose-6-Phosphate  (cytosol)
   Genes: HMPREF1347_RS10925 or E6A31_RS08105 [WP_002288574_1]

13. Beta-D-Glucose-6-phosphateNADP+ 1-oxoreductase, EC 1.1.1.363, 1.1.1.49
   Beta-D-glucose-6-Phosphate + Nicotinamide adenine dinucleotide phosphate <=> 6-phospho-D-glucono-1,5-lactone + Proton + Nicotinamide adenine dinucleotide phosphate - reduced  (cytosol)
   Genes: 1134805_3_1911_46_peg

14. 6-Phosphogluconolactonase, EC 3.1.1.31
   6-phospho-D-glucono-1,5-lactone + Water => 6-Phospho-D-gluconate + Proton  (cytosol)
   Genes: 1134805_3_326_32_peg

15. Phosphogluconate Dehydrogenase, EC 1.1.1.351, 1.1.1.44
   6-Phospho-D-gluconate + Nicotinamide adenine dinucleotide phosphate => Carbon dioxide + Nicotinamide adenine dinucleotide phosphate - reduced + D-ribulose 5-phosphate(2-)  (cytosol)
   Genes: 1134805_3_1273_18_peg or 1134805_3_971_18_peg

16. 2-Deoxy-D-Ribose 1-Phosphate 1, 5-Phosphomutase Ec:5.4.2.7
   2-Deoxy-D-ribose 1-phosphate <=> 2-deoxy-D-ribose 5-phosphate(2-)  (cytosol)
   Genes: HMPREF1347_RS10635 or deoB [WP_002289199_1]

17. Beta-D-Glucose:NAD+ 1-oxoreductase
   Beta-D-glucose + Nicotinamide adenine dinucleotide <=> Gluconolactone + Proton + Nicotinamide adenine dinucleotide - reduced  (cytosol)
   Genes: 1134805_3_1292_16_peg or 1134805_3_2594_16_peg

18. Beta-D-Glucose:NADP+ 1-oxoreductase
   Beta-D-glucose + Nicotinamide adenine dinucleotide phosphate <=> Gluconolactone + Proton + Nicotinamide adenine dinucleotide phosphate - reduced  (cytosol)
   Genes: 1134805_3_1292_16_peg or 1134805_3_2594_16_peg

19. Glucose 6-phosphate dehydrogenase
   D-Glucose 6-phosphate + Nicotinamide adenine dinucleotide phosphate => 6-phospho-D-glucono-1,5-lactone + Proton + Nicotinamide adenine dinucleotide phosphate - reduced  (cytosol)
   Genes: 1134805_3_1911_46_peg

20. ATP:Sedoheptulose 1-Phosphotransferase
   ATP-energy + Sedoheptulose <=> ADP + Proton + Sedoheptulose 1-phosphate  (cytosol)
   Genes: HMPREF1347_RS10685

Subsystem: Pentose phosphate pathway